One subsystem of model (nauvalrajwaa/GSMM_builder), a genome-scale metabolic model of Escherichia coli str. K-12 substr. MG1655: 9 reactions and 15 genes.
The model file names no subsystems; reactions are grouped by the subsystem or pathway that their identifiers have in BiGG, VMH, KEGG or MetaCyc, so a group may be only a fragment of its pathway.

- L-Alanine <=> D-Alanine in the cytosol. Alanine racemase (EC 5.1.1.1), encoded by dadX [b1190] or yggS [b2951] or alr [b4053].
- D-Alanine + FAD + H2O => FADH2 + Ammonium + Pyruvate in the cytosol. D-Amino acid dehydrogenase (EC 1.4.99.1), encoded by dadA [b1189].
- 2-Oxoglutarate + L-Alanine <=> L-Glutamate + Pyruvate in the cytosol. L-alanine transaminase (EC 2.6.1.2), encoded by alaA [b2290] or alaC [b2379].
- 2-Oxoglutarate + L-Aspartate <=> L-Glutamate + Oxaloacetate in the cytosol. Aspartate transaminase (EC 2.6.1.1), encoded by ybdL [b0600] or aspC [b0928] or tyrB [b4054].
- L-Asparagine + H2O => L-Aspartate + Ammonium in the periplasm. L-asparaginase (EC 3.5.1.1, 3.5.1.38, 3.5.5.4), encoded by ansB [b2957].
- L-Asparagine + H2O => L-Aspartate + Ammonium in the cytosol. L-asparaginase (EC 3.5.1.1, 3.5.1.38, 3.5.5.4), encoded by iaaA [b0828] or ansA [b1767].
- L-Aspartate + ATP + L-Glutamine + H2O => AMP + L-Asparagine + L-Glutamate + H+ + Diphosphate in the cytosol. Asparagine synthase (glutamine-hydrolysing) (EC 6.3.5.4), encoded by asnB [b0674].
- L-Aspartate + ATP + Ammonium => AMP + L-Asparagine + H+ + Diphosphate in the cytosol. Asparagine synthetase (EC 6.3.1.1, 6.3.5.4), encoded by asnB [b0674] or asnA [b3744].
- L-Aspartate => Fumarate + Ammonium in the cytosol. L-aspartase (EC 4.3.1.1), encoded by aspA [b4139].

Genes: dadX, yggS, alr, alaA, alaC, iaaA, ansA, ansB, asnB, asnA, aspA, ybdL, aspC, tyrB, dadA

Subsystem: Alanine and Aspartate Metabolism